One subsystem of Path2Models BMID000000142824, a genome-scale metabolic model of Neisseria meningitidis serogroup B (strain M01-240149): 3 reactions and 3 genes.
The model assigns no subsystems; reactions are grouped by the KEGG pathway of their KEGG reaction, so a group may be only a fragment of its pathway. Arrows are two-way because the pipeline did not curate directions.

- H(+) + 5'-S-methyl-5'-thioadenosine + spermine(4+) ⇌ spermidine(3+) + S-adenosylmethioninaminium in the intracellular. S-adenosylmethioninamine:spermidine 3-aminopropyltransferase (EC 2.5.1.16, 2.5.1.22), encoded by NMBM01240149_1227.
- H(+) + diphosphate(3-) + AMP + (R)-pantothenate ⇌ beta-alanine zwitterion + ATP + (R)-pantoate in the intracellular. (R)-Pantoate:beta-alanine ligase (AMP-forming) (EC 6.3.2.1), encoded by NMBM01240149_1223.
- H(+) + L-aspartate(1-) ⇌ CO(2) + beta-alanine zwitterion in the intracellular. L-aspartate 1-carboxy-lyase (beta-alanine-forming) (EC 4.1.1.11, 4.1.1.15), encoded by NMBM01240149_0869.

Subsystem: beta-Alanine metabolism